# Cardiolipin Biosynthesis CL(13:0/i-19:0/22:0/25:0) (SMP0198574)

Organism: Homo sapiens
Category: Metabolite Pathway / Metabolic

## Summary
Cardiolipin (CL) is an important component of the inner mitochondrial membrane where it constitutes about 20% of the total lipid composition. It is essential for the optimal function of numerous enzymes that are involved in mitochondrial energy metabolism (Wikipedia). Cardiolipin biosynthesis occurs mainly in the mitochondria, but there also exists an alternative synthesis route for CDP-diacylglycerol that takes place in the endoplasmic reticulum. This second route may supplement this pathway. All membrane-localized enzymes are coloured dark green in the image. First, dihydroxyacetone phosphate (or glycerone phosphate) from glycolysis is used by the cytosolic enzyme glycerol-3-phosphate dehydrogenase [NAD(+)] to synthesize sn-glycerol 3-phosphate. Second, the mitochondrial outer membrane enzyme glycerol-3-phosphate acyltransferase esterifies an acyl-group to the sn-1 position of sn-glycerol 3-phosphate to form 1-acyl-sn-glycerol 3-phosphate (lysophosphatidic acid or LPA). Third, the enzyme 1-acyl-sn-glycerol-3-phosphate acyltransferase converts LPA into phosphatidic acid (PA or 1,2-diacyl-sn-glycerol 3-phosphate) by esterifying an acyl-group to the sn-2 position of the glycerol backbone. PA is then transferred to the inner mitochondrial membrane to continue cardiolipin synthesis. Fourth, magnesium-dependent phosphatidate cytidylyltransferase catalyzes the conversion of PA into CDP-diacylglycerol. Fifth, CDP-diacylglycerol--glycerol-3-phosphate 3-phosphatidyltransferase synthesizes phosphatidylglycerophosphate (PGP). Sixth, phosphatidylglycerophosphatase and protein-tyrosine phosphatase dephosphorylates PGP to form phosphatidylglycerol (PG). Last, cardiolipin synthase catalyzes the synthesis of cardiolipin by transferring a phosphatidyl group from a second CDP-diacylglycerol to PG. It requires a divalent metal cation cofactor.

## Reactions among these elements
1. Dihydroxyacetone phosphate + NADH => Glycerol 3-phosphate + NAD; enzyme: Glycerol-3-phosphate dehydrogenase [NAD(+)], cytoplasmic (GPD1)

## Proteins
Glycerol-3-phosphate dehydrogenase [NAD(+)], cytoplasmic (GPD1, P21695); 1-Acyl-sn-glycerol-3-phosphate acyltransferase epsilon (AGPAT5, Q9NUQ2); Phosphatidate cytidylyltransferase 2 (CDS2, O95674); CDP-diacylglycerol--glycerol-3-phosphate 3-phosphatidyltransferase, mitochondrial (PGS1, Q32NB8); Phosphatidylglycerophosphatase and protein-tyrosine phosphatase 1 (PTPMT1, Q8WUK0); Cardiolipin synthase (CRLS1, Q9UJA2); Glycerol-3-phosphate acyltransferase

## Genes in the diagram
GPAM

## Metabolites
CDP-DG(22:0/25:0); Coenzyme A; Cytidine monophosphate; Cytidine triphosphate; Dihydroxyacetone phosphate; Glycerol 3-phosphate; Hydrogen Ion; Isononadecanoyl-CoA; NAD; NADH; PG(16:0/16:0); Phosphate; Pyrophosphate; Tridecanoyl-CoA; Water

## References
PMID 16678169, PMID 21173190, PMID 22409430, PMID 18238778, PMID 24549054, PMID 7772607, PMID 14702039, PMID 17974005